One subsystem of Fusarium_graminearum_carvefungi_after_stoichiometry_correction (JorgeAEP/JorgeEspejel_MasterThesis), a genome-scale metabolic model of Fusarium graminearum: 61 reactions and 5 genes.
The model file names no subsystems; reactions are grouped by the subsystem or pathway that their identifiers have in BiGG, VMH, KEGG or MetaCyc, so a group may be only a fragment of its pathway.

- 3-oxo-hexacosanoyl-CoA(4-) + H+ + NADPH(4-) -> (S)-3-hydroxyhexacosanoyl-CoA + NADP(3-) in the endoplasmic reticulum. 3-hydroxyacyl-CoA dehydrogenase (1.1.1.35|1.1.1.211) (EC 2.3.1.16), encoded by XP_011328216.1 or XP_011321379.1 or XP_011320506.1.
- (S)-3-hydroxyhexacosanoyl-CoA -> H2O + (2E)-hexacosenoyl-CoA in the endoplasmic reticulum. enoyl-CoA hydratase (4.2.1.17|4.2.1.74) (EC 1.1.1.35, 2.3.1.16), encoded by XP_011328216.1 or XP_011321379.1 or XP_011320506.1.
- 3-oxo-docosanoyl-CoA(4-) + H+ + NADPH(4-) -> (3S)-3-hydroxy-docosanoyl-CoA(4-) + NADP(3-) in the endoplasmic reticulum. 3-hydroxyacyl-CoA dehydrogenase (1.1.1.35|1.1.1.211) (EC 2.3.1.16), encoded by XP_011328216.1 or XP_011321379.1 or XP_011320506.1.
- (3S)-3-hydroxy-docosanoyl-CoA(4-) -> (2E)-docosenoyl-CoA + H2O in the endoplasmic reticulum. enoyl-CoA hydratase (4.2.1.17|4.2.1.74), encoded by XP_011327030.1.
- 3-oxo-tetracosanoyl-CoA + H+ + NADPH(4-) -> (R)-3-hydroxy-tetracosanoyl-CoA + NADP(3-) in the endoplasmic reticulum. 3-hydroxyacyl-CoA dehydrogenase (1.1.1.35|1.1.1.211) (EC 2.3.1.16), encoded by XP_011328216.1 or XP_011321379.1 or XP_011320506.1.
- (R)-3-hydroxy-tetracosanoyl-CoA -> H2O + (2E)-tetracosenoyl-CoA in the endoplasmic reticulum. enoyl-CoA hydratase (4.2.1.17|4.2.1.74), encoded by XP_011327030.1.
- 3-oxo-icosanoyl-CoA(4-) + H+ + NADPH(4-) -> (R)-3-hydroxy-icosanoyl-CoA(4-) + NADP(3-) in the endoplasmic reticulum. 3-hydroxyacyl-CoA dehydrogenase (1.1.1.35|1.1.1.211) (EC 2.3.1.16), encoded by XP_011328216.1 or XP_011321379.1 or XP_011320506.1.
- (R)-3-hydroxy-icosanoyl-CoA(4-) -> (2E)-icosenoyl-CoA + H2O in the endoplasmic reticulum. enoyl-CoA hydratase (4.2.1.17|4.2.1.74) (EC 1.1.1.35, 2.3.1.16), encoded by XP_011328216.1 or XP_011321379.1 or XP_011320506.1.
- (2E,9Z)-tetradecadienoyl-CoA + H2O -> (R)-3-hydroxy-(9Z)-tetradecenoyl-CoA in the mitochondrion. enoyl-CoA hydratase (4.2.1.17|4.2.1.74) (EC 1.1.1.35, 2.3.1.16), encoded by XP_011328216.1 or XP_011321379.1 or XP_011320506.1.
- (R)-3-hydroxy-(9Z)-tetradecenoyl-CoA + NAD(1-) -> 3-oxo-(9Z)-tetradecenoyl-CoA + H+ + NADH(2-) in the mitochondrion. 3-hydroxyacyl-CoA dehydrogenase (1.1.1.35|1.1.1.211) (EC 2.3.1.16), encoded by XP_011328216.1 or XP_011321379.1 or XP_011320506.1.
- 3-oxo-(9Z)-tetradecenoyl-CoA + coenzyme A(4-) -> acetyl-CoA(4-) + (7Z)-dodecenoyl-CoA in the mitochondrion. 3-ketoacyl-CoA thiolase (2.3.1.16), encoded by XP_011328216.1 or XP_011321379.1 or XP_011320506.1.
- (2E,7Z)-dodecadienoyl-CoA + H2O -> (R)-3-hydroxy-(7Z)-dodecenoyl-CoA in the mitochondrion. enoyl-CoA hydratase (4.2.1.17|4.2.1.74) (EC 1.1.1.35, 2.3.1.16), encoded by XP_011328216.1 or XP_011321379.1 or XP_011320506.1.
- (R)-3-hydroxy-(7Z)-dodecenoyl-CoA + NAD(1-) -> 3-oxo-(7Z)-dodecenoyl-CoA + H+ + NADH(2-) in the mitochondrion. 3-hydroxyacyl-CoA dehydrogenase (1.1.1.35|1.1.1.211) (EC 2.3.1.16), encoded by XP_011328216.1 or XP_011321379.1 or XP_011320506.1.
- 3-oxo-(7Z)-dodecenoyl-CoA + coenzyme A(4-) + 2 H+ -> acetyl-CoA(4-) + (5Z)-decenoyl-CoA in the mitochondrion. 3-ketoacyl-CoA thiolase (2.3.1.16), encoded by XP_011328216.1 or XP_011321379.1 or XP_011320506.1.
- (2E,5Z)-decadienoyl-CoA + H2O + 2 H+ -> (R)-3-hydroxy-(5Z)-decenoyl-CoA in the mitochondrion. enoyl-CoA hydratase (4.2.1.17|4.2.1.74) (EC 1.1.1.35, 2.3.1.16), encoded by XP_011328216.1 or XP_011321379.1 or XP_011320506.1.
- (R)-3-hydroxy-(5Z)-decenoyl-CoA + NAD(1-) -> 3-oxo-(5Z)-decenoyl-CoA + 3 H+ + NADH(2-) in the mitochondrion. 3-hydroxyacyl-CoA dehydrogenase (1.1.1.35|1.1.1.211) (EC 2.3.1.16), encoded by XP_011328216.1 or XP_011321379.1 or XP_011320506.1.
- 3-oxo-(5Z)-decenoyl-CoA + coenzyme A(4-) -> acetyl-CoA(4-) + (3Z)-octenoyl-CoA in the mitochondrion. 3-ketoacyl-CoA thiolase (2.3.1.16), encoded by XP_011328216.1 or XP_011321379.1 or XP_011320506.1.
- (3Z)-octenoyl-CoA + H2O -> (3Z)-octenoate + coenzyme A(4-) + H+ in the mitochondrion. palmitoyl-CoA hydrolase (3.1.2.2|3.1.2.22), encoded by FGSG_04980.
- 3-oxo-octanoyl-CoA + coenzyme A(4-) -> acetyl-CoA(4-) + hexanoyl-CoA(4-) in the mitochondrion. 3-ketoacyl-CoA thiolase (2.3.1.16), encoded by XP_011328216.1 or XP_011321379.1 or XP_011320506.1.
- 3-oxo-decanoyl-CoA + coenzyme A(4-) -> acetyl-CoA(4-) + octanoyl-CoA(4-) in the mitochondrion. 3-ketoacyl-CoA thiolase (2.3.1.16), encoded by XP_011328216.1 or XP_011321379.1 or XP_011320506.1.
- 3-oxo-lauroyl-CoA + coenzyme A(4-) -> acetyl-CoA(4-) + decanoyl-CoA in the mitochondrion. 3-ketoacyl-CoA thiolase (2.3.1.16), encoded by XP_011328216.1 or XP_011321379.1 or XP_011320506.1.
- 3-oxo-tetradecanoyl-CoA + coenzyme A(4-) + 2 H+ -> acetyl-CoA(4-) + dodecanoyl-CoA in the mitochondrion. 3-ketoacyl-CoA thiolase (2.3.1.16), encoded by XP_011328216.1 or XP_011321379.1 or XP_011320506.1.
- 3-oxo-palmitoyl-CoA + coenzyme A(4-) -> acetyl-CoA(4-) + myristoyl-CoA(4-) in the mitochondrion. 3-ketoacyl-CoA thiolase (2.3.1.16), encoded by XP_011328216.1 or XP_011321379.1 or XP_011320506.1.
- 3-oxo-stearoyl-CoA + coenzyme A(4-) -> acetyl-CoA(4-) + palmitoyl-CoA(4-) in the mitochondrion. 3-ketoacyl-CoA thiolase (2.3.1.16), encoded by XP_011328216.1 or XP_011321379.1 or XP_011320506.1.
- H2O + (2E)-hexacosenoyl-CoA -> (R)-3-hydroxy-hexacosanoyl-CoA in the peroxisome. enoyl-CoA hydratase (4.2.1.17|4.2.1.74) (EC 1.1.1.35, 2.3.1.16), encoded by XP_011328216.1 or XP_011321379.1 or XP_011320506.1.
- (R)-3-hydroxy-hexacosanoyl-CoA + NAD(1-) -> 3-oxo-hexacosanoyl-CoA(4-) + H+ + NADH(2-) in the peroxisome. 3-hydroxyacyl-CoA dehydrogenase (1.1.1.35|1.1.1.211) (EC 2.3.1.16), encoded by XP_011328216.1 or XP_011321379.1 or XP_011320506.1.
- 3-oxo-hexacosanoyl-CoA(4-) + coenzyme A(4-) -> acetyl-CoA(4-) + tetracosanoyl-CoA in the peroxisome. 3-ketoacyl-CoA thiolase (2.3.1.16), encoded by XP_011328216.1 or XP_011321379.1 or XP_011320506.1.
- (2E)-icosenoyl-CoA + H2O -> (R)-3-hydroxy-icosanoyl-CoA(4-) in the peroxisome. enoyl-CoA hydratase (4.2.1.17|4.2.1.74) (EC 1.1.1.35, 2.3.1.16), encoded by XP_011328216.1 or XP_011321379.1 or XP_011320506.1.
- (R)-3-hydroxy-icosanoyl-CoA(4-) + NAD(1-) -> 3-oxo-icosanoyl-CoA(4-) + H+ + NADH(2-) in the peroxisome. 3-hydroxyacyl-CoA dehydrogenase (1.1.1.35|1.1.1.211) (EC 2.3.1.16), encoded by XP_011328216.1 or XP_011321379.1 or XP_011320506.1.
- 3-oxo-icosanoyl-CoA(4-) + coenzyme A(4-) -> acetyl-CoA(4-) + stearoyl-CoA(4-) in the peroxisome. 3-ketoacyl-CoA thiolase (2.3.1.16), encoded by XP_011328216.1 or XP_011321379.1 or XP_011320506.1.
- (2E)-octenoyl-CoA + H2O + 2 H+ -> (R)-3-hydroxy-octanoyl-CoA in the mitochondrion. enoyl-CoA hydratase (4.2.1.17|4.2.1.74) (EC 1.1.1.35, 2.3.1.16), encoded by XP_011328216.1 or XP_011321379.1 or XP_011320506.1.
- (R)-3-hydroxy-octanoyl-CoA + NAD(1-) -> 3-oxo-octanoyl-CoA + 3 H+ + NADH(2-) in the mitochondrion. 3-hydroxyacyl-CoA dehydrogenase (1.1.1.35|1.1.1.211) (EC 2.3.1.16), encoded by XP_011328216.1 or XP_011321379.1 or XP_011320506.1.
- H2O + (2E)-octenoyl-CoA + 2 H+ -> (R)-3-hydroxy-octanoyl-CoA in the peroxisome. enoyl-CoA hydratase (4.2.1.17|4.2.1.74) (EC 1.1.1.35, 2.3.1.16), encoded by XP_011328216.1 or XP_011321379.1 or XP_011320506.1.
- (R)-3-hydroxy-octanoyl-CoA + NAD(1-) -> 3-oxo-octanoyl-CoA + 3 H+ + NADH(2-) in the peroxisome. 3-hydroxyacyl-CoA dehydrogenase (1.1.1.35|1.1.1.211) (EC 2.3.1.16), encoded by XP_011328216.1 or XP_011321379.1 or XP_011320506.1.
- 3-oxo-octanoyl-CoA + coenzyme A(4-) -> acetyl-CoA(4-) + hexanoyl-CoA(4-) in the peroxisome. 3-ketoacyl-CoA thiolase (2.3.1.16), encoded by XP_011328216.1 or XP_011321379.1 or XP_011320506.1.
- (2E)-decenoyl-CoA + H2O -> (R)-3-hydroxy-decanoyl-CoA in the mitochondrion. enoyl-CoA hydratase (4.2.1.17|4.2.1.74) (EC 1.1.1.35, 2.3.1.16), encoded by XP_011328216.1 or XP_011321379.1 or XP_011320506.1.
- (R)-3-hydroxy-decanoyl-CoA + NAD(1-) -> 3-oxo-decanoyl-CoA + H+ + NADH(2-) in the mitochondrion. 3-hydroxyacyl-CoA dehydrogenase (1.1.1.35|1.1.1.211) (EC 2.3.1.16), encoded by XP_011328216.1 or XP_011321379.1 or XP_011320506.1.
- (2E)-dodecenoyl-CoA + H2O + 2 H+ -> (R)-3-hydroxy-lauroyl-CoA in the mitochondrion. enoyl-CoA hydratase (4.2.1.17|4.2.1.74) (EC 1.1.1.35, 2.3.1.16), encoded by XP_011328216.1 or XP_011321379.1 or XP_011320506.1.
- (R)-3-hydroxy-lauroyl-CoA + NAD(1-) -> 3-oxo-lauroyl-CoA + H+ + NADH(2-) in the mitochondrion. 3-hydroxyacyl-CoA dehydrogenase (1.1.1.35|1.1.1.211) (EC 2.3.1.16), encoded by XP_011328216.1 or XP_011321379.1 or XP_011320506.1.
- H2O + (2E)-tetradecenoyl-CoA -> (S)-3-hydroxytetradecanoyl-CoA in the mitochondrion. enoyl-CoA hydratase (4.2.1.17|4.2.1.74) (EC 1.1.1.35, 2.3.1.16), encoded by XP_011328216.1 or XP_011321379.1 or XP_011320506.1.
- (S)-3-hydroxytetradecanoyl-CoA + NAD(1-) -> 3-oxo-tetradecanoyl-CoA + H+ + NADH(2-) in the mitochondrion. 3-hydroxyacyl-CoA dehydrogenase (1.1.1.35|1.1.1.211) (EC 2.3.1.16), encoded by XP_011328216.1 or XP_011321379.1 or XP_011320506.1.
- H2O + (2E)-tetradecenoyl-CoA -> (S)-3-hydroxytetradecanoyl-CoA in the peroxisome. enoyl-CoA hydratase (4.2.1.17|4.2.1.74) (EC 1.1.1.35, 2.3.1.16), encoded by XP_011328216.1 or XP_011321379.1 or XP_011320506.1.
- (S)-3-hydroxytetradecanoyl-CoA + NAD(1-) -> 3-oxo-tetradecanoyl-CoA + H+ + NADH(2-) in the peroxisome. 3-hydroxyacyl-CoA dehydrogenase (1.1.1.35|1.1.1.211) (EC 2.3.1.16), encoded by XP_011328216.1 or XP_011321379.1 or XP_011320506.1.
- 3-oxo-tetradecanoyl-CoA + coenzyme A(4-) + 2 H+ -> acetyl-CoA(4-) + dodecanoyl-CoA in the peroxisome. 3-ketoacyl-CoA thiolase (2.3.1.16), encoded by XP_011328216.1 or XP_011321379.1 or XP_011320506.1.
- (2E)-hexadecenoyl-CoA + H2O -> (R)-3-hydroxy-palmitoyl-CoA in the mitochondrion. enoyl-CoA hydratase (4.2.1.17|4.2.1.74) (EC 1.1.1.35, 2.3.1.16), encoded by XP_011328216.1 or XP_011321379.1 or XP_011320506.1.
- (R)-3-hydroxy-palmitoyl-CoA + NAD(1-) -> 3-oxo-palmitoyl-CoA + H+ + NADH(2-) in the mitochondrion. 3-hydroxyacyl-CoA dehydrogenase (1.1.1.35|1.1.1.211) (EC 2.3.1.16), encoded by XP_011328216.1 or XP_011321379.1 or XP_011320506.1.
- H2O + (2E)-hexadecenoyl-CoA -> (R)-3-hydroxy-palmitoyl-CoA in the peroxisome. enoyl-CoA hydratase (4.2.1.17|4.2.1.74) (EC 1.1.1.35, 2.3.1.16), encoded by XP_011328216.1 or XP_011321379.1 or XP_011320506.1.
- (R)-3-hydroxy-palmitoyl-CoA + NAD(1-) -> 3-oxo-palmitoyl-CoA + H+ + NADH(2-) in the peroxisome. 3-hydroxyacyl-CoA dehydrogenase (1.1.1.35|1.1.1.211) (EC 2.3.1.16), encoded by XP_011328216.1 or XP_011321379.1 or XP_011320506.1.
- 3-oxo-palmitoyl-CoA + coenzyme A(4-) -> acetyl-CoA(4-) + myristoyl-CoA(4-) in the peroxisome. 3-ketoacyl-CoA thiolase (2.3.1.16), encoded by XP_011328216.1 or XP_011321379.1 or XP_011320506.1.
- H2O + (2E)-octadecenoyl-CoA -> (R)-3-hydroxy-stearoyl-CoA in the mitochondrion. enoyl-CoA hydratase (4.2.1.17|4.2.1.74) (EC 1.1.1.35, 2.3.1.16), encoded by XP_011328216.1 or XP_011321379.1 or XP_011320506.1.
- (R)-3-hydroxy-stearoyl-CoA + NAD(1-) -> 3-oxo-stearoyl-CoA + H+ + NADH(2-) in the mitochondrion. 3-hydroxyacyl-CoA dehydrogenase (1.1.1.35|1.1.1.211) (EC 2.3.1.16), encoded by XP_011328216.1 or XP_011321379.1 or XP_011320506.1.
- H2O + (2E)-octadecenoyl-CoA -> (R)-3-hydroxy-stearoyl-CoA in the peroxisome. enoyl-CoA hydratase (4.2.1.17|4.2.1.74) (EC 1.1.1.35, 2.3.1.16), encoded by XP_011328216.1 or XP_011321379.1 or XP_011320506.1.
- (R)-3-hydroxy-stearoyl-CoA + NAD(1-) -> 3-oxo-stearoyl-CoA + H+ + NADH(2-) in the peroxisome. 3-hydroxyacyl-CoA dehydrogenase (1.1.1.35|1.1.1.211) (EC 2.3.1.16), encoded by XP_011328216.1 or XP_011321379.1 or XP_011320506.1.
- 3-oxo-stearoyl-CoA + coenzyme A(4-) -> acetyl-CoA(4-) + palmitoyl-CoA(4-) in the peroxisome. 3-ketoacyl-CoA thiolase (2.3.1.16), encoded by XP_011328216.1 or XP_011321379.1 or XP_011320506.1.
- H2O + palmitoyl-CoA(4-) -> coenzyme A(4-) + H+ + palmitate in the peroxisome. palmitoyl-CoA hydrolase (3.1.2.2|3.1.2.22), encoded by FGSG_04980.
- 3-oxo-docosanoyl-CoA(4-) + coenzyme A(4-) -> acetyl-CoA(4-) + icosanoyl-CoA(4-) in the peroxisome. 3-ketoacyl-CoA thiolase (2.3.1.16), encoded by XP_011328216.1 or XP_011321379.1 or XP_011320506.1.
- 3-oxo-tetracosanoyl-CoA + coenzyme A(4-) -> acetyl-CoA(4-) + behenoyl-CoA(4-) in the peroxisome. 3-ketoacyl-CoA thiolase (2.3.1.16), encoded by XP_011328216.1 or XP_011321379.1 or XP_011320506.1.
- (2E)-docosenoyl-CoA + H2O -> (3S)-3-hydroxy-docosanoyl-CoA(4-) in the peroxisome. enoyl-CoA hydratase (4.2.1.17|4.2.1.74), encoded by XP_011327030.1.
- (3S)-3-hydroxy-docosanoyl-CoA(4-) + NAD(1-) -> 3-oxo-docosanoyl-CoA(4-) + H+ + NADH(2-) in the peroxisome. 3-hydroxyacyl-CoA dehydrogenase (1.1.1.35|1.1.1.211) (EC 2.3.1.16), encoded by XP_011328216.1 or XP_011321379.1 or XP_011320506.1.
- H2O + (2E)-tetracosenoyl-CoA -> (R)-3-hydroxy-tetracosanoyl-CoA in the peroxisome. enoyl-CoA hydratase (4.2.1.17|4.2.1.74), encoded by XP_011327030.1.
- (R)-3-hydroxy-tetracosanoyl-CoA + NAD(1-) -> 3-oxo-tetracosanoyl-CoA + H+ + NADH(2-) in the peroxisome. 3-hydroxyacyl-CoA dehydrogenase (1.1.1.35|1.1.1.211) (EC 2.3.1.16), encoded by XP_011328216.1 or XP_011321379.1 or XP_011320506.1.

Subsystem: Fatty acid elongation